One subsystem of AGORA2 Escherichia coli KTE54, a genome-scale metabolic model of Escherichia coli KTE54, version 2.01: 185 reactions and 4 genes.

1. 1-hydroxy S-ibuprofen beta-glucuronidase
   1-hydroxy S-ibuprofen-glucuronide + H2O => 1-hydroxy S-ibuprofen + D-glucuronate + H+  (cytosol)
   Genes: 1182661.3.2855_56.peg

2. 1-OH-midazolam-glucuronide beta-glucuronidase
   1-OH-midazolam-glucuronide + H2O => 1-OH-midazolam + D-glucuronate  (cytosol)
   Genes: 1182661.3.2855_56.peg

3. 2-hydroxy-atorvastatin-acyl-glucuronide beta-glucuronidase
   2-hydroxy-atorvastatin-acyl-glucuronide + H2O => 2-hydroxy-atorvastatin-acid / ortho-hydroxy-atorvastatin acid + D-glucuronate + H+  (cytosol)
   Genes: 1182661.3.2855_56.peg

4. 2-hydroxy-atorvastatin-lactone-glucuronide beta-glucuronidase
   2-hydroxy-atorvastatin-lactone-glucuronide + H2O => 2-hydroxy-atorvastatin-lactone / ortho-hydroxy-atorvastatin lactone + D-glucuronate  (cytosol)
   Genes: 1182661.3.2855_56.peg

5. 2-hydroxy-S-ibuprofen beta-glucuronidase
   2-hydroxy S-ibuprofen-glucuronide + H2O => 2-hydroxy-S-ibuprofen + D-glucuronate + H+  (cytosol)
   Genes: 1182661.3.2855_56.peg

6. 2-Hydroxy Carbamazepine Glucuronide beta-glucuronidase
   2-Hydroxy Carbamazepine Glucuronide + H2O => 2-Hydroxycarbamazepine + D-glucuronate  (cytosol)
   Genes: 1182661.3.2855_56.peg

7. 2-Hydroxymetronidazole Glucuronide beta-glucuronidase
   2-Hydroxymetronidazole Glucuronide + H2O => 2-Hydroxymetronidazole + D-glucuronate  (cytosol)
   Genes: 1182661.3.2855_56.peg

8. 3-hydroxy S-ibuprofen beta-glucuronidase
   3-hydroxy S-ibuprofen-glucuronide + H2O => 3-hydroxy S-ibuprofen + D-glucuronate + H+  (cytosol)
   Genes: 1182661.3.2855_56.peg

9. 3-Hydroxy Carbamazepine Glucuronide beta-glucuronidase
   3-Hydroxy Carbamazepine Glucuronide + H2O => 3-Hydroxycarbamazepine + D-glucuronate  (cytosol)
   Genes: 1182661.3.2855_56.peg

10. 3-Hydroxydesloratadine Glucuronide beta-glucuronidase
   3-Hydroxydesloratadine Glucuronide + H2O => 3-Hydroxydesloratadine + D-glucuronate  (cytosol)
   Genes: 1182661.3.2855_56.peg

11. 3-Hydroxy N-Desethylamiodarone Glucuronide (3-Hydroxy_MDEA_Glc) (M15) beta-glucuronidase
   3-Hydroxy N-Desethylamiodarone Glucuronide (3-Hydroxy_MDEA_Glc) (M15) + H2O => 3-Hydroxy N-Desethylamiodarone (3-Hydroxy_MDEA) (M8) + D-glucuronate  (cytosol)
   Genes: 1182661.3.2855_56.peg

12. 3-Hydroxymorphinan O-Glucuronide beta-glucuronidase
   3-Hydroxymorphinan O-Glucuronide + H2O => 3-Hydroxymorphinan + D-glucuronate  (cytosol)
   Genes: 1182661.3.2855_56.peg

13. 4-Dehydroxytempol 1-O-Glucuronide beta-glucuronidase
   4-Dehydroxytempol 1-O-Glucuronide + H2O => 4-Dehydroxytempol + D-glucuronate + H+  (cytosol)
   Genes: 1182661.3.2855_56.peg

14. 4-OH-midazolam-glucuronide beta-glucuronidase
   4-OH-midazolam-glucuronide + H2O => 4-OH-midazolam + D-glucuronate  (cytosol)
   Genes: 1182661.3.2855_56.peg

15. 4-Hydroxydiclofenac Glucuronide beta-glucuronidase
   4-Hydroxydiclofenac Glucuronide + H2O => 4-Hydroxydiclofenac + D-glucuronate + H+  (cytosol)
   Genes: 1182661.3.2855_56.peg

16. 4-Hydroxybenzyl Ketoprofen Glucuronide beta-glucuronidase
   4-Hydroxybenzyl Ketoprofen Glucuronide + H2O => 4-Hydroxybenzyl Ketoprofen + D-glucuronate + H+  (cytosol)
   Genes: 1182661.3.2855_56.peg

17. 4-Hydroxy Levamisole Glucuronide beta-glucuronidase
   4-Hydroxy Levamisole Glucuronide + H2O => 4-Hydroxy Levamisole (M1) + D-glucuronate  (cytosol)
   Genes: 1182661.3.2855_56.peg

18. 4-Hydroxymethamphetamine Glucuronide beta-glucuronidase
   4-Hydroxymethamphetamine Glucuronide + H2O => 4-Hydroxymethamphetamine + D-glucuronate + H+  (cytosol)
   Genes: 1182661.3.2855_56.peg

19. 4-Hydroxypropranolol Glucuronide beta-glucuronidase
   4-Hydroxypropranolol Glucuronide + H2O => 4-Hydroxypropanolol + D-glucuronate  (cytosol)
   Genes: 1182661.3.2855_56.peg

20. 4-Hydroxy Triazolam Glucuronide beta-glucuronidase
   4-Hydroxy Triazolam Glucuronide + H2O => 4-Hydroxytriazolam + D-glucuronate  (cytosol)
   Genes: 1182661.3.2855_56.peg

21. 4-Hydroxyvoriconazole Glucuronide beta-glucuronidase
   4-Hydroxyvoriconazole Glucuronide + H2O => 4-Hydroxyvoriconazole + D-glucuronate + H+  (cytosol)
   Genes: 1182661.3.2855_56.peg

22. Dihydrouracil Dehydrogenase (NADP) (5,6-dihydro-fluorouracil)
   5,6-Dihydro-5-fluorouracil + NADP+ <=> 5-Fluorouracil + H+ + NADPH  (cytosol)
   Genes: 1182661.3.3393_36.peg

23. 5-hydroxy-fluvastatin-glucuronide beta-glucuronidase
   5-hydroxy-fluvastatin-glucuronide + H2O => 5-hydroxy-fluvastatin + D-glucuronate  (cytosol)
   Genes: 1182661.3.2855_56.peg

24. 5-Hydroxy-Sulfapyridine-O-Glucuronide beta-glucuronidase
   5-Hydroxy-Sulfapyridine-O-Glucuronide + H2O => 5-Hydroxy-Sulfapyridine + D-glucuronate + H+  (cytosol)
   Genes: 1182661.3.2855_56.peg

25. 6-beta-OH-gliclazide-glucuronide beta-glucuronidase
   6-beta-OH-gliclazide-glucuronide + H2O => 6-beta-OH-gliclazide + D-glucuronate  (cytosol)
   Genes: 1182661.3.2855_56.peg

26. 6-hydroxy-fluvastatin-glucuronide beta-glucuronidase
   6-hydroxy-fluvastatin-glucuronide + H2O => 6-hydroxy-fluvastatin + D-glucuronate  (cytosol)
   Genes: 1182661.3.2855_56.peg

27. 7-beta-OH-gliclazide beta-glucuronidase
   7-beta-OH-gliclazide-glucuronide + H2O => 7-beta-OH-gliclazide + D-glucuronate  (cytosol)
   Genes: 1182661.3.2855_56.peg

28. 7-hydroxy-Efavirenz Glucuronide beta-glucuronidase
   7-hydroxy-Efavirenz Glucuronide + H2O => 7-hydroxy-Efavirenz + D-glucuronate + H+  (cytosol)
   Genes: 1182661.3.2855_56.peg

29. 8 14-Dihydroxyefavirenz Glucuronide beta-glucuronidase
   8,14-Dihydroxyefavirenz Glucuronide + H2O => 8,14-Dihydroxyefavirenz + D-glucuronate + H+  (cytosol)
   Genes: 1182661.3.2855_56.peg

30. 8-hydroxy-Efavirenz Glucuronide beta-glucuronidase
   8-hydroxy-Efavirenz Glucuronide + H2O => 8-hydroxy-Efavirenz + D-glucuronate + H+  (cytosol)
   Genes: 1182661.3.2855_56.peg

31. 5-aminosalicylic acid acetylation
   5-Aminosalicylic Acid (Mesalamine) + Acetyl-CoA => N-Acetyl-5-Aminosalicylic Acid + CoA  (cytosol)
   Genes: 1182661.3.2717_48.peg

32. Acetaminophen glucuronide beta-glucuronidase
   Acetaminophen glucuronide + H2O => acetaminophen/ paracetamol + D-glucuronate  (cytosol)
   Genes: 1182661.3.2855_56.peg

33. Acetaminophen Glucuronide beta-glucuronidase
   Acetaminophen Glucuronide + H2O => acetaminophen/ paracetamol + D-glucuronate  (cytosol)
   Genes: 1182661.3.2855_56.peg

34. Acetyl 4-Aminobenzoylglycine Glucuronide beta-glucuronidase
   Acetyl 4-Aminobenzoylglycine Glucuronide + H2O => Acetyl 4-Aminobenzoylglycine + D-glucuronate  (cytosol)
   Genes: 1182661.3.2855_56.peg

35. Glycerone Phosphate Phosphohydrolase (Fostamatinib), periplasmatic
   O2 [periplasm] + R788 (Fostamatinib) [periplasm] => CO2 [periplasm] + H+ [cytosol] + phosphate [cytosol] + R406 [periplasm]

36. 4-Hydroxyalprazolam Glucuronide beta-glucuronidase
   4-Hydroxyalprazolam Glucuronide + H2O => 4-Hydroxyalprazolam + D-glucuronate  (cytosol)
   Genes: 1182661.3.2855_56.peg

37. Alpha-Hydroxyalprazolam Glucuronide beta-glucuronidase
   Alpha-Hydroxyalprazolam Glucuronide + H2O => Alpha-Hydroxyalprazolam + D-glucuronate  (cytosol)
   Genes: 1182661.3.2855_56.peg

38. Desmethylalfentanil Glucuronide (AM14 Glucuronide) beta-glucuronidase
   Desmethylalfentanil Glucuronide (AM14 Glucuronide) + H2O => Desmethylalfentanil (AM14) + D-glucuronate + H+  (cytosol)
   Genes: 1182661.3.2855_56.peg

39. AM1c-glucuronide (cyclosporine) beta-glucuronidase
   AM1c-glucuronide (cyclosporine) + H2O => AM1c (cyclosporine) + D-glucuronate  (cytosol)
   Genes: 1182661.3.2855_56.peg

40. N-(4-Hydroxyphenyl)Propanamide Glucuronide (AM5 Glucuronide) beta-glucuronidase
   N-(4-Hydroxyphenyl)Propanamide Glucuronide (AM5 Glucuronide) + H2O => N-(4-Hydroxyphenyl)Propanamide (AM5) + D-glucuronate + H+  (cytosol)
   Genes: 1182661.3.2855_56.peg

41. Desmethylnoralfentanil Glucuronide (AM6 Glucuronide) beta-glucuronidase
   Desmethylnoralfentanil Glucuronide (AM6 Glucuronide) + H2O => Desmethylnoralfentanil (AM6) + D-glucuronate + H+  (cytosol)
   Genes: 1182661.3.2855_56.peg

42. Carboxylamiodarone Glucuronide (M19) beta-glucuronidase
   Carboxylamiodarone Glucuronide (M19) + H2O => Carboxylamiodarone (M12) + D-glucuronate + H+  (cytosol)
   Genes: 1182661.3.2855_56.peg

43. Amiodarone Glucuronide (M16) beta-glucuronidase
   Amiodarone Glucuronide (M16) + H2O => Amiodarone + D-glucuronate + H+  (cytosol)
   Genes: 1182661.3.2855_56.peg

44. Amantadine M6 Glucuronide beta-glucuronidase
   Amantadine M6 Glucuronide + H2O => Oxidation Product Of M3 M6 + D-glucuronate  (cytosol)
   Genes: 1182661.3.2855_56.peg

45. 4-Aminobenzoylglycine Glucuronide beta-glucuronidase
   4-Aminobenzoylglycine Glucuronide + H2O => 4-Aminobenzoylglycine + D-glucuronate  (cytosol)
   Genes: 1182661.3.2855_56.peg

46. atorvastatin-acyl-glucuronide / G2 beta-glucuronidase
   atorvastatin-acyl-glucuronide / G2 => atorvastatin-lactone + D-glucuronate  (cytosol)
   Genes: 1182661.3.2855_56.peg

47. atorvastatin-ether-glucuronide -G1 beta-glucuronidase
   atorvastatin-ether-glucuronide -G1 + 2 H2O => atorvastatin-acid + 2 D-glucuronate  (cytosol)
   Genes: 1182661.3.2855_56.peg

48. atorvastatin-lactone-ether-glucuronide / G3 beta-glucuronidase
   atorvastatin-lactone-ether-glucuronide / G3 + H2O => atorvastatin-lactone + D-glucuronate  (cytosol)
   Genes: 1182661.3.2855_56.peg

49. Bis-(P-Hydroxy-Phenyl)-Pyridyl-2-Methane Glucuronide beta-glucuronidase
   Bis-(P-Hydroxy-Phenyl)-Pyridyl-2-Methane Glucuronide + H2O => (Bis-(P-Hydroxyphenyl)-Pyridyl-2-Methane + D-glucuronate + H+  (cytosol)
   Genes: 1182661.3.2855_56.peg

50. BILR M10 beta-glucuronidase
   BILR M10 + H2O => BILR 355 + D-glucuronate + H+  (cytosol)
   Genes: 1182661.3.2855_56.peg

51. BILR M12 beta-glucuronidase
   BILR M12 + H2O => BILR M7 + D-glucuronate + H+  (cytosol)
   Genes: 1182661.3.2855_56.peg

52. BILR M15 beta-glucuronidase
   BILR M15 + H2O => BILR M14 + D-glucuronate + H+  (cytosol)
   Genes: 1182661.3.2855_56.peg

53. BILR M16 beta-glucuronidase
   BILR M16 + H2O => BILR 355 + D-glucuronate + H+  (cytosol)
   Genes: 1182661.3.2855_56.peg

54. Bosentan Glucuronide beta-glucuronidase
   Bosentan Glucuronide + H2O => Bosentan + D-glucuronate + H+  (cytosol)
   Genes: 1182661.3.2855_56.peg

55. Benzoic Acid Glucuronide beta-glucuronidase
   Benzoic Acid Glucuronide + H2O => benzoate + D-glucuronate + H+  (cytosol)
   Genes: 1182661.3.2855_56.peg

56. Chloramphenicol Microbiota nitroreduction, periplasmatic
   Chloramphenicol [periplasm] + H+ [cytosol] + NADPH [cytosol] <=> H2O [cytosol] + NADP+ [cytosol] + Nitrosochloramphenicol [periplasm]

57. S-carboxy ibuprofen beta-glucuronidase
   S-carboxy ibuprofen glucuronide + H2O => S-carboxy ibuprofen + D-glucuronate + H+  (cytosol)
   Genes: 1182661.3.2855_56.peg

58. Carbamazepine Glucuronide beta-glucuronidase
   Carbamazepine Glucuronide + H2O => Carbamazepine + D-glucuronate  (cytosol)
   Genes: 1182661.3.2855_56.peg

59. Cytochrome Cbb3 oxidase (Ubiquinol), periplasmatic
   4 H+ [cytosol] + 0.5 O2 [cytosol] + Ubiquinol-8 [cytosol] => H2O [cytosol] + 4 H+ [periplasm] + Ubiquinone-8 [cytosol]

60. CD6168 Glucuronide beta-glucuronidase
   CD6168 Glucuronide + H2O => CD6168 + D-glucuronate + 2 H+  (cytosol)
   Genes: 1182661.3.2855_56.peg

61. Chloramphenicol 3-Glucuronide beta-glucuronidase
   Chloramphenicol 3-Glucuronide + H2O => Chloramphenicol + D-glucuronate  (cytosol)
   Genes: 1182661.3.2855_56.peg

62. Carboxycelecoxib Glucuronide beta-glucuronidase
   Carboxycelecoxib Glucuronide + H2O => Carboxycelecoxib + D-glucuronate + H+  (cytosol)
   Genes: 1182661.3.2855_56.peg

63. Celecoxib Glucuronide beta-glucuronidase
   Celecoxib Glucuronide + H2O => Celecoxib + D-glucuronate  (cytosol)
   Genes: 1182661.3.2855_56.peg

64. Clopidogrel Acyl-Beta-D-Glucuronide beta-glucuronidase
   Clopidogrel Acyl-Beta-D-Glucuronide + H2O => Clopidogrel Carboxylic Acid + D-glucuronate  (cytosol)
   Genes: 1182661.3.2855_56.peg

65. cerivastatin-M1-glucuronide beta-glucuronidase
   cerivastatin-M1-glucuronide + H2O => cerivastatin-M1 + D-glucuronate  (cytosol)
   Genes: 1182661.3.2855_56.peg

66. cerivastatin-M23-glucuronide beta-glucuronidase
   cerivastatin-M23-glucuronide + H2O => cerivastatin-M23 + D-glucuronate  (cytosol)
   Genes: 1182661.3.2855_56.peg

67. Clonazepam Microbiota nitroreduction, periplasmatic
   Clonazepam [periplasm] + 3 H+ [cytosol] + 3 NADPH [cytosol] <=> 7-Aminoclonazepam [periplasm] + 2 H2O [cytosol] + 3 NADP+ [cytosol]

68. Deaminated Amiodarone Glucuronide (M14) beta-glucuronidase
   Deaminated Amiodarone Glucuronide (M14) + H2O => Deaminated Amiodarone (M5) + D-glucuronate  (cytosol)
   Genes: 1182661.3.2855_56.peg

69. Diclofenac Acyl Glucuronide beta-glucuronidase
   Diclofenac Acyl Glucuronide + H2O => Diclofenac + D-glucuronate + H+  (cytosol)
   Genes: 1182661.3.2855_56.peg

70. Di-N-Desethylamiodarone Glucuronide Conjugate (DDEA_Glc) beta-glucuronidase
   Di-N-Desethylamiodarone Glucuronide Conjugate (DDEA_Glc) + H2O => Di-N-Desethylamiodarone (DDEA) + D-glucuronate  (cytosol)
   Genes: 1182661.3.2855_56.peg

71. Desmethylastemozole Glucuronide beta-glucuronidase
   Desmethylastemozole Glucuronide + H2O => Desmethylastemizole + D-glucuronate  (cytosol)
   Genes: 1182661.3.2855_56.peg

72. Digoxin 16-Glucuronide beta-glucuronidase
   Digoxin 16-Glucuronide + H2O => Digoxin + D-glucuronate + H+  (cytosol)
   Genes: 1182661.3.2855_56.peg

73. Deleobuvir Glucuronide beta-glucuronidase
   Deleobuvir Glucuronide + H2O => Deleobuvir + D-glucuronate + 2 H+  (cytosol)
   Genes: 1182661.3.2855_56.peg

74. Donepezil Metabolite M11 beta-glucuronidase
   Donepezil Metabolite M11 + H2O => 6-O-Desmethyldonepezil + D-glucuronate  (cytosol)
   Genes: 1182661.3.2855_56.peg

75. Donepezil Metabolite M12 beta-glucuronidase
   Donepezil Metabolite M12 + H2O => 5-O-Desmethyl Donepezil + D-glucuronate  (cytosol)
   Genes: 1182661.3.2855_56.peg

76. Donepezil Metabolite M13 beta-glucuronidase
   Donepezil Metabolite M13 + H2O => Donepezil Metabolite M9 + D-glucuronate  (cytosol)
   Genes: 1182661.3.2855_56.peg

77. Donepezil Metabolite M14 beta-glucuronidase
   Donepezil Metabolite M14 + H2O => Donepezil Metabolite M9 + D-glucuronate  (cytosol)
   Genes: 1182661.3.2855_56.peg

78. Etravarine Dihydroxylated Glucuronide beta-glucuronidase
   Etravarine Dihydroxylated Glucuronide + H2O => Etravarine Dihydroxylated (M4, M5, M6) + D-glucuronate + H+  (cytosol)
   Genes: 1182661.3.2855_56.peg

79. Dihydroxyvoriconazole Glucuronide beta-glucuronidase
   Dihydroxyvoriconazole Glucuronide + H2O => Dihydroxyvoriconazole + D-glucuronate + H+  (cytosol)
   Genes: 1182661.3.2855_56.peg

80. Dextrorphan O-Glucuronide beta-glucuronidase
   Dextrorphan O-Glucuronide + H2O => Dextrorphan + D-glucuronate + H+  (cytosol)
   Genes: 1182661.3.2855_56.peg

81. Efavirenz Glucuronide beta-glucuronidase
   Efavirenz Glucuronide + H2O => Efavirenz + D-glucuronate + H+  (cytosol)
   Genes: 1182661.3.2855_56.peg

82. Eltrombopag Glucuronide (M2) beta-glucuronidase
   Eltrombopag Glucuronide (M2) + H2O => Eltrombopag + D-glucuronate + H+  (cytosol)
   Genes: 1182661.3.2855_56.peg

83. Eltrombopag M4 (Glucuronide Conjugate) beta-glucuronidase
   Eltrombopag M4 (Glucuronide Conjugate) + H2O => D-glucuronate + H+ + Sb_Y (Intermediate Of M4)  (cytosol)
   Genes: 1182661.3.2855_56.peg

84. Estradiol-17-glucuronide beta-glucuronidase
   17beta-estradiol 3-glucosiduronic acid + H2O => Estradiol c + D-glucuronate + H+  (cytosol)
   Genes: 1182661.3.2855_56.peg

85. Estriol-16-glucuronide beta-glucuronidase
   16-Glucuronide-estriol + H2O => Estriol c + D-glucuronate + H+  (cytosol)
   Genes: 1182661.3.2855_56.peg

86. Estrone-3-glucuronide beta-glucuronidase
   estrone 3-glucosiduronic acid + H2O => Estrone cytosol + D-glucuronate + H+  (cytosol)
   Genes: 1182661.3.2855_56.peg

87. Ezetimibe Glucuronide beta-glucuronidase
   Ezetimibe Glucuronide + H2O => Ezetimibe + D-glucuronate  (cytosol)
   Genes: 1182661.3.2855_56.peg

88. Cytosine Deaminase (5-Fluorocytosine)
   5-Fluorocytosine + H2O + H+ => 5-Fluorouracil + Ammonium  (cytosol)
   Genes: 1182661.3.1626.peg

89. Cytosine Deaminase (5-Fluorocytosine), periplasmatic
   5-Fluorocytosine + H2O + H+ => 5-Fluorouracil + Ammonium  (periplasm)

90. fluvstatin-glucuronide beta-glucuronidase
   fluvstatin-glucuronide + H2O => fluvastatin + D-glucuronate  (cytosol)
   Genes: 1182661.3.2855_56.peg

91. des-isopropyl-dihydro-fluvastatin-tetranor-glucuronide beta-glucuronidase
   des-isopropyl-dihydro-fluvastatin-tetranor-glucuronide + H2O => des-isopropyl-dihydro-fluvastatin-tetranor + D-glucuronate  (cytosol)
   Genes: 1182661.3.2855_56.peg

92. Galantamine Glucuronide beta-glucuronidase
   Galantamine Glucuronide + H2O => D-glucuronate + Galantamine  (cytosol)
   Genes: 1182661.3.2855_56.peg

93. Gemfibrozil 1-O-Beta-Glucuronide beta-glucuronidase
   Gemfibrozil 1-O-Beta-Glucuronide + H2O => D-glucuronate + Gemfibrozil + H+  (cytosol)
   Genes: 1182661.3.2855_56.peg

94. M3 Glucuronide beta-glucuronidase
   M3 Glucuronide + H2O => D-glucuronate + Gemfibrozil M3 (Benzoic Acid Metabolite) + H+  (cytosol)
   Genes: 1182661.3.2855_56.peg

95. M2 Glucuronide beta-glucuronidase
   M2 Glucuronide + H2O => D-glucuronate + Gemfibrozil M2 (Benzyl Alcohol Metabolite) + H+  (cytosol)
   Genes: 1182661.3.2855_56.peg

96. M1 Glucuronide beta-glucuronidase
   M1 Glucuronide + H2O => D-glucuronate + Gemfibrozil M1 (4-Ring Hydroxylated Metabolite) + H+  (cytosol)
   Genes: 1182661.3.2855_56.peg

97. glucuronide-thiomethyl-acetaminophen conjugate beta-glucuronidase
   glucuronide-thiomethyl-acetaminophen conjugate + H2O => D-glucuronate + thiomethyl-conjugate-acetaminophen  (cytosol)
   Genes: 1182661.3.2855_56.peg

98. H+/K+ Gastric/Non-Gastric P-ATPase And ABC ATPase, periplasmatic, EC 3.6.3.10, 3.6.3.12
   ATP [cytosol] + H2O [cytosol] + potassium [periplasm] => ADP [cytosol] + H+ [periplasm] + potassium [cytosol] + phosphate [cytosol]

99. Hesperetin 3 7-Diglucuronide beta-glucuronidase
   H2O + Hesperetin 3,7-Diglucuronide => D-glucuronate + Hesperetin 7-O-Glucuronide (Aglycone Of Hesperidin)  (cytosol)
   Genes: 1182661.3.2855_56.peg

100. Hesperetin 7-O-Glucuronide (Aglycone Of Hesperidin) beta-glucuronidase
   H2O + Hesperetin 7-O-Glucuronide (Aglycone Of Hesperidin) => D-glucuronate + Hesperetin  (cytosol)
   Genes: 1182661.3.2855_56.peg

101. Hesperetin 3 7-Diglucuronide beta-glucuronidase
   H2O + Hesperetin 3,7-Diglucuronide => D-glucuronate + Hesperetin 3-O-Glucuronide (Aglycone Of Hesperidin)  (cytosol)
   Genes: 1182661.3.2855_56.peg

102. Hesperetin 3-O-Glucuronide (Aglycone Of Hesperidin) beta-glucuronidase
   H2O + Hesperetin 3-O-Glucuronide (Aglycone Of Hesperidin) => D-glucuronate + Hesperetin  (cytosol)
   Genes: 1182661.3.2855_56.peg

103. Hesperetin 3-O-Glucuronide 7-Sulfate beta-glucuronidase
   H2O + Hesperetin 3-O-Glucuronide 7-Sulfate => D-glucuronate + H+ + Hesperetin 7-O-Sulfate  (cytosol)
   Genes: 1182661.3.2855_56.peg

104. Hesperetin 7-O-Glucuronide 3-Sulfate beta-glucuronidase
   H2O + Hesperetin 7-O-Glucuronide 3-Sulfate => D-glucuronate + H+ + Hesperetin 3-O-Sulfate  (cytosol)
   Genes: 1182661.3.2855_56.peg

105. ibuprofen acyl glucuronide beta-glucuronidase
   H2O + ibuprofen acyl glucuronide => D-glucuronate + H+ + ibuprofen-S  (cytosol)
   Genes: 1182661.3.2855_56.peg

106. Indomethacin Glucuronide beta-glucuronidase
   H2O + Indomethacin Glucuronide => D-glucuronate + H+ + Indomethacin  (cytosol)
   Genes: 1182661.3.2855_56.peg

107. Indanyl Glucuronide M1 beta-glucuronidase
   H2O + Indanyl Glucuronide M1 => D-glucuronate + H+ + Indinavir  (cytosol)
   Genes: 1182661.3.2855_56.peg

108. 5-aminosalicylic acid acetylation
   Acetyl-CoA + Isoniazid <=> N-Acetylisoniazid + CoA  (cytosol)
   Genes: 1182661.3.2717_48.peg

109. Isosorbide 5-Mononitrate 2-Beta-D-Glucuronide beta-glucuronidase
   H2O + Isosorbide 5-Mononitrate 2-Beta-D-Glucuronide => D-glucuronate + Isosorbide 5-Mononitrate  (cytosol)
   Genes: 1182661.3.2855_56.peg

110. Ketoprofen Glucuronide beta-glucuronidase
   H2O + Ketoprofen Glucuronide => D-glucuronate + H+ + Ketoprofen (2-(3-Benzoylphenyl)Propionic Acid)  (cytosol)
   Genes: 1182661.3.2855_56.peg

111. Losartan-N1-glucuronide beta-glucuronidase
   H2O + Losartan-N1-glucuronide => D-glucuronate + H+ + Losartan  (cytosol)
   Genes: 1182661.3.2855_56.peg

112. Losartan-M4 (glucuronide derivative) beta-glucuronidase
   H2O + Losartan-M4 (glucuronide derivative) => D-glucuronate + H+ + Losartan-E3174/ losartan-M6  (cytosol)
   Genes: 1182661.3.2855_56.peg

113. Losartan-N2-glucuronide / Losartan-M7 beta-glucuronidase
   H2O + Losartan-N2-glucuronide / Losartan-M7 => D-glucuronate + H+ + Losartan  (cytosol)
   Genes: 1182661.3.2855_56.peg

114. Midazolam-glucuronide beta-glucuronidase
   H2O + Midazolam-Glucuronide => D-glucuronate + H+ + Midazolam  (cytosol)
   Genes: 1182661.3.2855_56.peg

115. Midazolam Glucuronide beta-glucuronidase
   H2O + Midazolam Glucuronide => D-glucuronate + Midazolam  (cytosol)
   Genes: 1182661.3.2855_56.peg

116. Misonidazole Glucuronide beta-glucuronidase
   H2O + Misonidazole Glucuronide => D-glucuronate + Misonidazole  (cytosol)
   Genes: 1182661.3.2855_56.peg

117. Morphine 3-Glucuronide beta-glucuronidase
   H2O + Morphine 3-Glucuronide => D-glucuronate + H+ + Morphine  (cytosol)
   Genes: 1182661.3.2855_56.peg

118. Morphine 6-Glucuronide beta-glucuronidase
   H2O + Morphine 6-Glucuronide => D-glucuronate + H+ + Morphine  (cytosol)
   Genes: 1182661.3.2855_56.peg

119. Metronidazole Beta-D-Glucuronide beta-glucuronidase
   H2O + Metronidazole Beta-D-Glucuronide => D-glucuronate + Metronidazole  (cytosol)
   Genes: 1182661.3.2855_56.peg

120. Nisoldipine (M5) Glucuronide beta-glucuronidase
   H2O + Nisoldipine (M5) Glucuronide => D-glucuronate + H+ + Nisoldipine (M5)  (cytosol)
   Genes: 1182661.3.2855_56.peg

121. Norverapamil Glucuronide beta-glucuronidase
   H2O + H+ + Norverapamil Glucuronide => D-glucuronate + Norverapamil  (cytosol)
   Genes: 1182661.3.2855_56.peg

122. beta-glucuronidase reaction product export Norverapamil, periplasmatic
   Norverapamil [cytosol] => Norverapamil [periplasm]

123. Nitrazepam Microbiota nitroreduction, periplasmatic
   3 H+ [periplasm] + 3 NADPH [cytosol] + Nitrazepam, Benzalin, Neozepam [periplasm] <=> 7-Amino Nitrozepam [periplasm] + 2 H2O [periplasm] + 3 NADP+ [cytosol]

124. N-Hydroxylated Phenacetin Glucuronide beta-glucuronidase
   N-Hydroxylated Phenacetin Glucuronide + H2O => N-Hydroxylated Phenacetin + D-glucuronate  (cytosol)
   Genes: 1182661.3.2855_56.peg

125. O-Desmethylepigalantamine Glucuronide beta-glucuronidase
   H2O + O-Desmethylepigalantamine Glucuronide => D-glucuronate + O-Desmethylepigalantamine  (cytosol)
   Genes: 1182661.3.2855_56.peg

126. O-Desmethylgalantamine Glucuronide beta-glucuronidase
   H2O + O-Desmethylgalantamine Glucuronide => D-glucuronate + O-Desmethylgalantamine  (cytosol)
   Genes: 1182661.3.2855_56.peg

127. Etravarine Monohydroxylated Glucuronide (M7) beta-glucuronidase
   H2O + Etravarine Monohydroxylated Glucuronide (M7) => D-glucuronate + H+ + Etravarine Monohydroxylated (M1, M2, M3)  (cytosol)
   Genes: 1182661.3.2855_56.peg

128. Phenobarbital O-Glucuronide beta-glucuronidase
   H2O + Phenobarbital O-Glucuronide => D-glucuronate + P-Hydroxyphenobarbital  (cytosol)
   Genes: 1182661.3.2855_56.peg

129. 3-(3-Hydroxyphenyl)Propionate Glucuronide beta-glucuronidase
   H2O + 3-(3-Hydroxyphenyl)Propionate Glucuronide => D-glucuronate + p-hydroxyphenylpropionic acid  (cytosol)
   Genes: 1182661.3.2855_56.peg

130. Phenacetin Glucuronide beta-glucuronidase
   H2O + Phenacetin Glucuronide => N-Hydroxylated Phenacetin + D-glucuronate  (cytosol)
   Genes: 1182661.3.2855_56.peg

131. Probenecid Acyl Beta-D-Glucuronide beta-glucuronidase
   H2O + Probenecid Acyl Beta-D-Glucuronide => D-glucuronate + H+ + Probenecid  (cytosol)
   Genes: 1182661.3.2855_56.peg

132. Prontosil Glucuronide beta-glucuronidase
   H2O + Prontosil Glucuronide => D-glucuronate + Prontosil  (cytosol)
   Genes: 1182661.3.2855_56.peg

133. Propranolol Glucuronide beta-glucuronidase
   H2O + Propranolol Glucuronide => D-glucuronate + Propranolol  (cytosol)
   Genes: 1182661.3.2855_56.peg

134. Paroxetine Mii Glucuronide beta-glucuronidase
   H2O + Paroxetine Mii Glucuronide => D-glucuronate + H+ + Paroxetine Mii  (cytosol)
   Genes: 1182661.3.2855_56.peg

135. Paroxetine Mi Glucuronide beta-glucuronidase
   H2O + Paroxetine Mi Glucuronide => D-glucuronate + H+ + Paroxetine Mi  (cytosol)
   Genes: 1182661.3.2855_56.peg

136. pitavastatin-glucuronide beta-glucuronidase
   2 H2O + pitavastatin-glucuronide => 2 D-glucuronate + 2 H+ + pitavastatin  (cytosol)
   Genes: 1182661.3.2855_56.peg

137. pravastatin glucuronide beta-glucuronidase
   H2O + pravastatin glucuronide => D-glucuronate + pravastatin  (cytosol)
   Genes: 1182661.3.2855_56.peg

138. Lactam N-Glucuronide Of R406 beta-glucuronidase
   H2O + Lactam N-Glucuronide Of R406 => D-glucuronate + H+ + R406  (cytosol)
   Genes: 1182661.3.2855_56.peg

139. Glucuronide R529 beta-glucuronidase
   H2O + Glucuronide R529 => D-glucuronate + H+ + R529  (cytosol)
   Genes: 1182661.3.2855_56.peg

140. Regorafenib-glucuronide beta-glucuronidase
   H2O + regorafenib-N-ß-glucuronide => D-glucuronate + H+ + Regorafenib  (cytosol)
   Genes: 1182661.3.2855_56.peg

141. Repaglinide Acyl-Beta-D-Glucuronide beta-glucuronidase
   H2O + Repaglinide Acyl-Beta-D-Glucuronide => D-glucuronate + H+ + Repaglinide  (cytosol)
   Genes: 1182661.3.2855_56.peg

142. SKF 104557 Carbamyl Glucuronide beta-glucuronidase
   H2O + SKF 104557 Carbamyl Glucuronide => CO2 + D-glucuronate + H+ + SKF 104557 (N-Despropyl Ropinirole)  (cytosol)
   Genes: 1182661.3.2855_56.peg

143. SKF 96990 Glucuronide beta-glucuronidase
   H2O + SKF 96990 Glucuronide => D-glucuronate + SKF 96990  (cytosol)
   Genes: 1182661.3.2855_56.peg

144. SKF 89124 Glucuronide beta-glucuronidase
   H2O + SKF 89124 Glucuronide => D-glucuronate + Hydroxy Ropinirole  (cytosol)
   Genes: 1182661.3.2855_56.peg

145. rosuvastatin-glucuronide beta-glucuronidase
   2 H2O + rosuvastatin-glucuronide => 2 D-glucuronate + 2 H+ + rosuvastatin  (cytosol)
   Genes: 1182661.3.2855_56.peg

146. R-6-Hydroxywarfarin Glucuronate beta-glucuronidase
   R-6-Hydroxywarfarin Glucuronate + H2O => R-6-Hydroxywarfarin + D-glucuronate + 2 H+  (cytosol)
   Genes: 1182661.3.2855_56.peg

147. R-7-Hydroxy Warfarin Glucuronate beta-glucuronidase
   R-7-Hydroxy Warfarin Glucuronate + H2O => R-7-Hydroxywarfarin + D-glucuronate + 2 H+  (cytosol)
   Genes: 1182661.3.2855_56.peg

148. R-8-Hydroxywarfarin Glucuronate beta-glucuronidase
   R-8-Hydroxywarfarin Glucuronate + H2O => R-8-Hydroxywarfarin + D-glucuronate + 2 H+  (cytosol)
   Genes: 1182661.3.2855_56.peg

149. SCH 488128 beta-glucuronidase
   H2O + SCH 488128 => Ezetimibe + D-glucuronate  (cytosol)
   Genes: 1182661.3.2855_56.peg

150. SCH 57871 Glucuronide beta-glucuronidase
   H2O + SCH 57871 Glucuronide => D-glucuronate + SCH 57871  (cytosol)
   Genes: 1182661.3.2855_56.peg

151. Selenate reductase (2-demethylmenaquinone), periplasmatic
   2-Demethylmenaquinol 8 [cytosol] + selenate [periplasm] => 2-Demethylmenaquinone 8 [cytosol] + H2O [periplasm] + selenite [periplasm]

152. Selenate reductase (Menaquinol), periplasmatic
   Menaquinol 8 [cytosol] + selenate [periplasm] => H2O [periplasm] + Menaquinone 8 [cytosol] + selenite [periplasm]

153. Nw 1689 Acyl Glucuronide beta-glucuronidase
   H2O + Nw 1689 Acyl Glucuronide => D-glucuronate + H+ + Nw 1689 (N-Dealkylated Safinamide)  (cytosol)
   Genes: 1182661.3.2855_56.peg

154. Sulfathiazole Glucuronide beta-glucuronidase
   H2O + Sulfathiazole Glucuronide => D-glucuronate + Sulfathiazole  (cytosol)
   Genes: 1182661.3.2855_56.peg

155. simvastatin-acyl-glucuronide beta-glucuronidase
   H2O + simvastatin-acyl-glucuronide => D-glucuronate + H+ + simvastatin dihydroxy acid form  (cytosol)
   Genes: 1182661.3.2855_56.peg

156. 2-Sulfamoylacetylphenol Glucuronide beta-glucuronidase
   H2O + 2-Sulfamoylacetylphenol Glucuronide => D-glucuronate + H+ + 2-Sulfamoylacetylphenol  (cytosol)
   Genes: 1182661.3.2855_56.peg

157. SN38 glucuronide beta-glucuronidase
   H2O + SN38 glucuronide => D-glucuronate + H+ + SN-38  (cytosol)
   Genes: 1182661.3.2855_56.peg

158. Sulfinpyrazone Glucuronide beta-glucuronidase
   H2O + Sulfinpyrazone Glucuronide => D-glucuronate + Sulfinpyrazone  (cytosol)
   Genes: 1182661.3.2855_56.peg

159. Sulfinpyrazone Sulfone Glucuronide beta-glucuronidase
   H2O + Sulfinpyrazone Sulfone Glucuronide => D-glucuronate + Sulfinpyrazone Sulfone  (cytosol)
   Genes: 1182661.3.2855_56.peg

160. Sitagliptin M3 (Ether Glucuronide Conjugate Of A Hydroxylated Derivative) beta-glucuronidase
   H2O + Sitagliptin M3 (Ether Glucuronide Conjugate Of A Hydroxylated Derivative) => D-glucuronate + Sitagliptin  (cytosol)
   Genes: 1182661.3.2855_56.peg

161. Sitagliptin M4 (N-Carbomyl Glucuronide Conjugate) beta-glucuronidase
   H2O + H+ + Sitagliptin M4 (N-Carbomyl Glucuronide Conjugate) => CO2 + D-glucuronate + Sitagliptin  (cytosol)
   Genes: 1182661.3.2855_56.peg

162. S-4-Hydroxywarfarin Glucuronate beta-glucuronidase
   S-4-Hydroxywarfarin Glucuronate + H2O => S-4-Hydroxywarfarin + D-glucuronate + 2 H+  (cytosol)
   Genes: 1182661.3.2855_56.peg

163. S-6-Hydroxywarfarin Glucuronate beta-glucuronidase
   S-6-Hydroxywarfarin Glucuronate + H2O => S-6-Hydroxywarfarin + D-glucuronate + 2 H+  (cytosol)
   Genes: 1182661.3.2855_56.peg

164. N-(2-Methyl-3-Chlorophenyl)-Anthranilic Acid beta-glucuronidase
   H2O + N-(2-Methyl-3-Chlorophenyl)-Anthranilic Acid => D-glucuronate + H+ + Tolfenamic Acid  (cytosol)
   Genes: 1182661.3.2855_56.peg

165. Troglitazone Glucuronide beta-glucuronidase
   H2O + Troglitazone Glucuronide => D-glucuronate + Troglitazone  (cytosol)
   Genes: 1182661.3.2855_56.peg

166. NAD(P) transhydrogenase, periplasmatic, EC 1.6.1.1
   2 H+ [periplasm] + NADH [cytosol] + NADP+ [cytosol] => 2 H+ [cytosol] + NAD+ [cytosol] + NADPH [cytosol]

167. N-(2-Hydroxymethyl-3-Chlorophenyl)-Anthranilic Acid beta-glucuronidase
   H2O + N-(2-Hydroxymethyl-3-Chlorophenyl)-Anthranilic Acid => D-glucuronate + H+ + Tolfenamic Acid 2  (cytosol)
   Genes: 1182661.3.2855_56.peg

168. N-(2-Hydroxymethyl-3-Chloro-4-Hydroxyphenyl)-Anthranilic Acid beta-glucuronidase
   H2O + N-(2-Hydroxymethyl-3-Chloro-4-Hydroxyphenyl)-Anthranilic Acid => D-glucuronate + H+ + Tolfenamic Acid 2A  (cytosol)
   Genes: 1182661.3.2855_56.peg

169. N-(2-Formyl-3-Chlorophenyl) Anthranilic Acid beta-glucuronidase
   H2O + N-(2-Formyl-3-Chlorophenyl) Anthranilic Acid => D-glucuronate + H+ + Tolfenamic Acid 3  (cytosol)
   Genes: 1182661.3.2855_56.peg

170. Tolfenamic Acid M4A beta-glucuronidase
   H2O + Tolfenamic Acid M4A => D-glucuronate + H+ + Tolfenamic Acid 1A  (cytosol)
   Genes: 1182661.3.2855_56.peg

171. N-(2-Methyl-3- Chloro-4-Hydroxyphenyl)-Anthranilic Acid beta-glucuronidase
   H2O + N-(2-Methyl-3- Chloro-4-Hydroxyphenyl)-Anthranilic Acid => D-glucuronate + H+ + Tolfenamic Acid 1A  (cytosol)
   Genes: 1182661.3.2855_56.peg

172. Tolfenamic Acid M5A beta-glucuronidase
   H2O + Tolfenamic Acid M5A => D-glucuronate + Tolfenamic Acid 1B  (cytosol)
   Genes: 1182661.3.2855_56.peg

173. Tolfenamic Acid M5B beta-glucuronidase
   H2O + Tolfenamic Acid M5B => D-glucuronate + N-(2-Methyl-3-Chloro-5-Hydroxyphenyl)-Anthranilic Acid  (cytosol)
   Genes: 1182661.3.2855_56.peg

174. N-(2-Methyl-3-Chloro-5-Hydroxyphenyl)-Anthranilic Acid beta-glucuronidase
   H2O + N-(2-Methyl-3-Chloro-5-Hydroxyphenyl)-Anthranilic Acid => D-glucuronate + H+ + Tolfenamic Acid 1B  (cytosol)
   Genes: 1182661.3.2855_56.peg

175. N-(2-Carboxy-3-Chlorophenyl)-Anthranilic Acid beta-glucuronidase
   H2O + N-(2-Carboxy-3-Chlorophenyl)-Anthranilic Acid => D-glucuronate + H+ + Tolfenamic Acid 4  (cytosol)
   Genes: 1182661.3.2855_56.peg

176. N-(2-Methyl-3-Chloro-4-Metoxyphenyl)-Anthranilic Acid beta-glucuronidase
   H2O + N-(2-Methyl-3-Chloro-4-Metoxyphenyl)-Anthranilic Acid => D-glucuronate + H+ + Tolfenamic Acid 1X  (cytosol)
   Genes: 1182661.3.2855_56.peg

177. Telmisartan Glucuronide beta-glucuronidase
   H2O + Telmisartan Glucuronide => D-glucuronate + H+ + Telmisartan  (cytosol)
   Genes: 1182661.3.2855_56.peg

178. Tolcapone N-Acetyl Amino Glucuronide beta-glucuronidase
   H2O + Tolcapone N-Acetyl Amino Glucuronide => D-glucuronate + Tolcapone N-Acetyl Amino Metabolite  (cytosol)
   Genes: 1182661.3.2855_56.peg

179. Tolcapone Amine Glucuronide beta-glucuronidase
   H2O + Tolcapone Amine Glucuronide => D-glucuronate + Tolcapone Amine Derivative  (cytosol)
   Genes: 1182661.3.2855_56.peg

180. Tolcapone 3-Beta-D-Glucuronide beta-glucuronidase
   H2O + Tolcapone 3-Beta-D-Glucuronide => D-glucuronate + Tolcapone  (cytosol)
   Genes: 1182661.3.2855_56.peg

181. Tempol 1-O-Glucuronide And 4-O-Glucoside beta-glucuronidase
   H2O + Tempol 1-O-Glucuronide And 4-O-Glucoside => D-glucuronate + H+ + Tempol 4-O-Glucoside  (cytosol)
   Genes: 1182661.3.2855_56.peg

182. Tempol 4-O-Glucuronide beta-glucuronidase
   H2O + Tempol 4-O-Glucuronide => D-glucuronate + H+ + Tempol Hydroxylamine  (cytosol)
   Genes: 1182661.3.2855_56.peg

183. thiomethyl-sulphoxide-acetaminophen-glucuronide beta-glucuronidase
   H2O + thiomethyl-sulphoxide-acetaminophen-glucuronide => D-glucuronate + thiomethyl-sulphoxide-conjugate-acetaminophen  (cytosol)
   Genes: 1182661.3.2855_56.peg

184. Eltrombopag M3 (Glucuronide Conjugate) beta-glucuronidase
   2 S-Adenosyl-L-homocysteine + Eltrombopag M3 (Glucuronide Conjugate) + 4 H+ + 2 NADH => 2 S-Adenosyl-L-methionine + D-glucuronate + 2 NAD+ + Sb-611855 (Intermediate Of M3)  (cytosol)
   Genes: 1182661.3.2855_56.peg

185. glucuronide-conjugate of 3-methoxy-acetaminophen beta-glucuronidase
   S-Adenosyl-L-methionine + glucuronide-conjugate of 3-methoxy-acetaminophen + H2O => 3-methoxy-acetaminophen + S-Adenosyl-L-homocysteine + D-glucuronate + H+  (cytosol)
   Genes: 1182661.3.2855_56.peg

Subsystem: Drug metabolism